PR_RA_Cellulose (itsamit/BovineGut), a genome-scale metabolic model of an organism or community that the file does not name: subsystems with one or two reactions
The model file names no subsystems; reactions are grouped by the subsystem or pathway that their identifiers have in BiGG, VMH, KEGG or MetaCyc, so a group may be only a fragment of its pathway.

Biosynthesis of siderophore group nonribosomal peptides
- Isochorismate + H2O => Pyruvate + 2,3-Dihydroxy-2,3-dihydrobenzoate in the c0ra. Isochorismate pyruvate-hydrolase (EC 3.3.2.1), encoded by fig|6666666.1104744.peg.2968 or fig|6666666.1104744.peg.982.

S-adenosyl-L-methionine cycle I
- S-Ribosylhomocysteine => Homocysteine + 4-5-dihydroxy-2-3-pentanedione in the c0ra. S ribosylhomocysteine lyase (EC 4.4.1.21), encoded by fig|6666666.1104744.peg.1740.
- S-Ribosylhomocysteine => Homocysteine + 4-5-dihydroxy-2-3-pentanedione in the c0pr. S ribosylhomocysteine lyase (EC 4.4.1.21), encoded by fig|6666666.670881.peg.123.

superpathway of purines degradation in plants
- Guanosine + H2O + H+ <=> NH3 + Xanthosine in the c0ra. Guanosine aminohydrolase (EC 3.5.4.15), encoded by fig|6666666.1104744.peg.2278.
- Guanosine + H2O + H+ <=> NH3 + Xanthosine in the c0pr. Guanosine aminohydrolase (EC 3.5.4.15), encoded by fig|6666666.670881.peg.490.

superpathway of (Kdo)2-lipid A biosynthesis
- D-Arabinose5-phosphate <=> D-Ribulose5-phosphate in the c0ra. D arabinose 5 phosphate aldose ketose isomerase (EC 5.3.1.13), encoded by fig|6666666.1104744.peg.2352.
- D-Arabinose5-phosphate <=> D-Ribulose5-phosphate in the c0pr. D arabinose 5 phosphate aldose ketose isomerase (EC 5.3.1.13), encoded by fig|6666666.670881.peg.1359.

(aminomethyl)phosphonate degradation
- H2O + PPi => 2 Phosphate + H+ in the c0ra. diphosphate phosphohydrolase (EC 3.6.1.1), encoded by fig|6666666.1104744.peg.221.

Phosphonate and phosphinate metabolism
- Ciliatine + CTP <=> CMPciliatine + PPi + H+ in the c0ra. CTP:ethanolamine-phosphate cytidylyltransferase (EC 2.7.7.14), encoded by fig|6666666.1104744.peg.3345.
- Ciliatine + CTP <=> CMPciliatine + PPi + H+ in the c0pr. CTP:ethanolamine-phosphate cytidylyltransferase (EC 2.7.7.14), encoded by fig|6666666.670881.peg.2664.

2-deoxy-D-glucose 6-phosphate degradation
- 2-Deoxy-D-gluconate + NAD <=> 3-Dehydro-2-deoxy-D-gluconate + NADH + H+ in the c0ra. 2-deoxy-D-gluconate 3-dehydrogenase (EC 1.1.1.125), encoded by fig|6666666.1104744.peg.2356.
- 2-Deoxy-D-gluconate + NAD <=> 3-Dehydro-2-deoxy-D-gluconate + NADH + H+ in the c0pr. 2-deoxy-D-gluconate 3-dehydrogenase (EC 1.1.1.125), encoded by fig|6666666.670881.peg.2410.

pyruvate fermentation to opines
- beta-Alanopine + H2O + NAD <=> NADH + Pyruvate + H+ + beta-Alanine in the c0ra. N D 1 carboxyethyl beta alanine NAD plus oxidoreductase beta alanine forming (EC 1.5.1.26), encoded by fig|6666666.1104744.peg.2085.
- beta-Alanopine + H2O + NAD <=> beta-Alanine + NADH + Pyruvate + H+ in the c0pr. N D 1 carboxyethyl beta alanine NAD plus oxidoreductase beta alanine forming (EC 1.5.1.26), encoded by fig|6666666.670881.peg.1348.

fructan biosynthesis
- 2 Sucrose <=> 1F-beta-D-Fructosylsucrose + D-Glucose in the c0ra. sucrose sucrose 1 beta D fructosyltransferase (EC 2.4.1.99), encoded by fig|6666666.1104744.peg.3126.

citrate lyase activation
- ATP + Dephospho-CoA <=> 2'-(5''-triphosphoribosyl)-3'-dephospho-CoA + Adenine in the c0ra. ATP 3 dephospho CoA 5 triphosphoribosyltransferase (EC 2.4.2.52, 2.7.8.25), encoded by fig|6666666.1104744.peg.1275.
- ATP + Dephospho-CoA <=> 2'-(5''-triphosphoribosyl)-3'-dephospho-CoA + Adenine in the c0pr. ATP 3 dephospho CoA 5 triphosphoribosyltransferase (EC 2.4.2.52, 2.7.8.25), encoded by fig|6666666.670881.peg.2380.

Clavulanic acid biosynthesis
- L-Arginine + Glyceraldehyde3-phosphate <=> L-N2-(2-Carboxyethyl)arginine + Phosphate + H+ in the c0ra. rxn03762 (EC 2.5.1.66), encoded by fig|6666666.1104744.peg.2774 or fig|6666666.1104744.peg.3304.
- L-Arginine + Glyceraldehyde3-phosphate <=> L-N2-(2-Carboxyethyl)arginine + Phosphate + H+ in the c0pr. rxn03762 (EC 2.5.1.66), encoded by fig|6666666.670881.peg.3065.

succinoglycan biosynthesis
- UDP-galactose + Undecaprenylphosphate <=> alpha-D-Galactosyl-diphosphoundecaprenol + UMP in the c0ra. UDP galactose:undecaprenyl-phosphate galactose phosphotransferase (EC 2.7.8.6), encoded by fig|6666666.1104744.peg.427 or fig|6666666.1104744.peg.3892 or fig|6666666.1104744.peg.3185.
- UDP-galactose + Undecaprenylphosphate <=> alpha-D-Galactosyl-diphosphoundecaprenol + UMP in the c0pr. UDP galactose:undecaprenyl-phosphate galactose phosphotransferase (EC 2.7.8.6), encoded by fig|6666666.670881.peg.1453.

Indole alkaloid biosynthesis
- 16-Methoxy-2,3-dihydro-3-hydroxytabersonine + S-Adenosyl-L-methionine <=> Deacetoxyvindoline + S-Adenosyl-homocysteine + H+ in the c0ra. S Adenosyl L methionine 16 methoxy 2 3 dihydro 3 hydroxytabersonine N methyltransferase (EC 2.1.1.99), encoded by fig|6666666.1104744.peg.2735.
- 16-Methoxy-2,3-dihydro-3-hydroxytabersonine + S-Adenosyl-L-methionine <=> Deacetoxyvindoline + S-Adenosyl-homocysteine + H+ in the c0pr. S Adenosyl L methionine 16 methoxy 2 3 dihydro 3 hydroxytabersonine N methyltransferase (EC 2.1.1.99), encoded by fig|6666666.670881.peg.2566.

Chloroalkane and chloroalkene degradation
- trans-3-Chloro-2-propene-1-ol + NAD <=> 3-Chloroallyl aldehyde + NADH + H+ in the c0ra. trans-3-Chloro-2-propene-1-ol:NAD+ oxidoreductase (EC 1.1.1.1), encoded by fig|6666666.1104744.peg.3437 or fig|6666666.1104744.peg.3371 or fig|6666666.1104744.peg.3680.
- cis-3-Chloro-2-propene-1-ol + NAD <=> cis-3-Chloroallyl aldehyde + NADH + H+ in the c0ra. cis-3-Chloro-2-propene-1-ol:NAD+ oxidoreductase (EC 1.1.1.1), encoded by fig|6666666.1104744.peg.3680 or fig|6666666.1104744.peg.3437 or fig|6666666.1104744.peg.3371.

rubber biosynthesis
- Isopentenyldiphosphate + Farnesyldiphosphate => trans,trans,cis-Geranylgeranyl diphosphate + PPi + H+ in the c0ra. Farnesyl diphosphate Isopentenyl diphosphate farnesyl cistransferase (EC 2.5.1.-), encoded by fig|6666666.1104744.peg.2298.
- Isopentenyldiphosphate + Farnesyldiphosphate => trans,trans,cis-Geranylgeranyl diphosphate + PPi + H+ in the c0pr. Farnesyl diphosphate Isopentenyl diphosphate farnesyl cistransferase (EC 2.5.1.-), encoded by fig|6666666.670881.peg.2392.

Polyketide sugar unit biosynthesis
- dTDP-4-oxo-2,6-dideoxy-D-glucose <=> dTDP-4-oxo-2,6-dideoxy-L-mannose in the c0ra. dTDP-4-oxo-2,6-dideoxy-D-glucose 3,5-epimerase (EC 5.1.3.-), encoded by fig|6666666.1104744.peg.440.

superpathway of phospholipid biosynthesis II (plants)
- N-Methylethanolamine phosphate + CTP <=> CDP-N-methylethanolamine + PPi in the c0ra. CTP:N-methylethanolamine-phosphate cytidylyltransferase (EC 2.7.7.57), encoded by fig|6666666.1104744.peg.3240 or fig|6666666.1104744.peg.3242 or fig|6666666.1104744.peg.1699.
- N-Methylethanolamine phosphate + CTP <=> CDP-N-methylethanolamine + PPi in the c0pr. CTP:N-methylethanolamine-phosphate cytidylyltransferase (EC 2.7.7.57), encoded by fig|6666666.670881.peg.2043.

ATP biosynthesis
- ADP [c0ra] + Phosphate [c0ra] + 4 H+ [extracellular space] => H2O [c0ra] + ATP [c0ra] + 3 H+ [c0ra]. F1 ATPase (EC 3.6.3.14, 7.1.2.2), encoded by (fig|6666666.1104744.peg.313) and unknown gene and (fig|6666666.1104744.peg.312) and (fig|6666666.1104744.peg.314) and unknown gene and (fig|6666666.1104744.peg.315) and unknown gene and (fig|6666666.1104744.peg.311) and unknown gene. Closed in the default model.
- ADP [c0pr] + Phosphate [c0pr] + 4 H+ [extracellular space] => H2O [c0pr] + ATP [c0pr] + 3 H+ [c0pr]. F1 ATPase (EC 3.6.3.14, 7.1.2.2), encoded by unknown genes and fig|6666666.670881.peg.1261 and fig|6666666.670881.peg.1267 and unknown gene and fig|6666666.670881.peg.1265 and fig|6666666.670881.peg.1266 and fig|6666666.670881.peg.1260 and fig|6666666.670881.peg.1259. Closed in the default model.

Biotin metabolism
- 8-Amino-7-oxononanoate + S-Adenosyl-L-methionine <=> 7-8-Diaminononanoate + S-Adenosyl-4-methylthio-2-oxobutanoate in the c0ra. S-Adenosyl-L-methionine:8-amino-7-oxononanoate aminotransferase (EC 2.6.1.62), encoded by fig|6666666.1104744.peg.1834.

Penicillin and cephalosporin biosynthesis
- Penam + H2O <=> Penicilloic acid + H+ in the c0ra. Penicillin hydrolase (EC 3.5.2.6), encoded by fig|6666666.1104744.peg.3159.

Caprolactam degradation
- Cyclohexanamine + H2O + O2 <=> NH3 + H2O2 + Cyclohexanone in the c0ra. Cyclohexylamine:oxygen oxidoreductase (deaminating) (EC 1.4.3.12), encoded by fig|6666666.1104744.peg.3374.
- Cyclohexanamine + H2O + O2 <=> Cyclohexanone + NH3 + H2O2 in the c0pr. Cyclohexylamine:oxygen oxidoreductase (deaminating) (EC 1.4.3.12), encoded by fig|6666666.670881.peg.2099.

lactose degradation II
- 3-Ketolactose + H2O <=> 3-Keto-beta-D-galactose + beta-D-Glucose in the c0ra. 3-Ketolactose galactohydrolase (EC 3.2.1.23), encoded by fig|6666666.1104744.peg.3674 or fig|6666666.1104744.peg.2919 or fig|6666666.1104744.peg.224 or fig|6666666.1104744.peg.1811 or fig|6666666.1104744.peg.1139 or fig|6666666.1104744.peg.3015.
- 3-Ketolactose + H2O <=> 3-Keto-beta-D-galactose + beta-D-Glucose in the c0pr. 3-Ketolactose galactohydrolase (EC 3.2.1.23), encoded by fig|6666666.670881.peg.1600 or fig|6666666.670881.peg.78 or fig|6666666.670881.peg.1651 or fig|6666666.670881.peg.2892 or fig|6666666.670881.peg.1140 or fig|6666666.670881.peg.713 or fig|6666666.670881.peg.714 or fig|6666666.670881.peg.2010 or fig|6666666.670881.peg.1679 or fig|6666666.670881.peg.1545.

Toluene degradation
- (Hydroxymethylphenyl)succinyl-CoA + NAD <=> Benzoylsuccinyl-CoA + NADH + H+ in the c0ra. (3S)-3-Hydroxyacyl-CoA:NAD+ oxidoreductase (EC 1.1.1.35), encoded by fig|6666666.1104744.peg.2092.

Carotenoid biosynthesis
- Violaxanthin <=> Neoxanthin in the c0ra. violaxanthin-neoxanthin isomerase (epoxide-opening) (EC 5.3.99.9), encoded by fig|6666666.1104744.peg.98.
- 9'-cis-Neoxanthin <=> 9-cis-Violaxanthin in the c0ra. violaxanthin neoxanthin isomerase epoxide opening (EC 5.3.99.9), encoded by fig|6666666.1104744.peg.98.

ophiobolin F biosynthesis
- Isopentenyldiphosphate + Geranylgeranyl diphosphate => pendp + PPi + H+ in the c0ra. geranylgeranyl diphosphate isopentenyl diphosphate transtransferase (EC 2.5.1.81), encoded by fig|6666666.1104744.peg.343.

aerobic respiration I (cytochrome c)
- Fumarate + Ubiquinol-8 => Succinate + Ubiquinone-8 in the c0ra. fumarate reductase complex ie FRD involved in anaerobic respiration repressed in aerobic respiration (EC 1.3.5.1, 1.3.99.1), encoded by unknown genes and (fig|6666666.1104744.peg.2427) and unknown gene.
- Fumarate + Ubiquinol-8 => Succinate + Ubiquinone-8 in the c0pr. fumarate reductase complex ie FRD involved in anaerobic respiration repressed in aerobic respiration (EC 1.3.5.1, 1.3.99.1), encoded by fig|6666666.670881.peg.2548 or (fig|6666666.670881.peg.2548 and fig|6666666.670881.peg.2547).

Metabolism of xenobiotics by cytochrome P450
- Chloral hydrate + NADH + H+ <=> Trichloroethanol + H2O + NAD in the c0ra. Trichloroethanol:NAD+ oxidoreductase (EC 1.1.1.1), encoded by fig|6666666.1104744.peg.3680 or fig|6666666.1104744.peg.3371 or fig|6666666.1104744.peg.3437.

Glycerolipid metabolism
- Glycerol + ATP <=> ADP + H+ + Glycerol-3-phosphate in the c0ra. ATP:glycerol 3-phosphotransferase (EC 2.7.1.30), encoded by fig|6666666.1104744.peg.2513.
- NAD + Glycerol <=> NADH + H+ + D-Glyceraldehyde in the c0ra. Glycerol:NAD+ oxidoreductase (EC 1.1.1.-, 1.1.1.1, 1.1.1.21), encoded by fig|6666666.1104744.peg.3680 or fig|6666666.1104744.peg.3371 or fig|6666666.1104744.peg.3437.

L-lysine biosynthesis V
- N2-Acetyl-L-aminoadipyl-delta-phosphate + NADPH + H+ => N2-Acetyl-L-aminoadipate semialdehyde + NADP + Phosphate in the c0ra. rxn04658 (EC 1.2.1.-), encoded by fig|6666666.1104744.peg.2404.
- N2-Acetyl-L-aminoadipyl-delta-phosphate + NADPH + H+ => N2-Acetyl-L-aminoadipate semialdehyde + NADP + Phosphate in the c0pr. rxn04658 (EC 1.2.1.-), encoded by fig|6666666.670881.peg.47.

Sesquiterpenoid and triterpenoid biosynthesis
- Farnesyldiphosphate <=> alpha-Farnesene + PPi + H+ in the c0ra. 2E 6E farnesyl diphosphate lyase 3E 6E alpha farnesene forming (EC 4.2.3.46), encoded by fig|6666666.1104744.peg.411.
- Farnesyldiphosphate <=> alpha-Farnesene + PPi + H+ in the c0pr. 2E 6E farnesyl diphosphate lyase 3E 6E alpha farnesene forming (EC 4.2.3.46), encoded by fig|6666666.670881.peg.558.

Carbon fixation pathways in prokaryotes
- Fumarate + FADH2 => FAD + Succinate + H+ in the c0ra. Succinate:(acceptor) oxidoreductase (EC 1.3.99.1), encoded by fig|6666666.1104744.peg.2427.
- Fumarate + FADH2 => FAD + Succinate + H+ in the c0pr. Succinate:(acceptor) oxidoreductase (EC 1.3.99.1), encoded by fig|6666666.670881.peg.2548 and unknown gene and fig|6666666.670881.peg.2547.

sedoheptulose bisphosphate bypass
- ATP + Sedoheptulose7-phosphate <=> ADP + H+ + Sedoheptulose 1,7-bisphosphate in the c0ra. ATP:Sedoheptulose 7-phosphate 1-phosphotransferase (EC 2.7.1.11), encoded by fig|6666666.1104744.peg.2678 or fig|6666666.1104744.peg.460 or fig|6666666.1104744.peg.1779.
- ATP + Sedoheptulose7-phosphate <=> ADP + H+ + Sedoheptulose 1,7-bisphosphate in the c0pr. ATP:Sedoheptulose 7-phosphate 1-phosphotransferase (EC 2.7.1.11), encoded by fig|6666666.670881.peg.1269 or fig|6666666.670881.peg.2978 or fig|6666666.670881.peg.2977.

L-cysteine degradation III
- HCN + Mercaptopyruvate <=> Thiocyanate + Pyruvate + H+ in the c0ra. 3-mercaptopyruvate:cyanide sulfurtransferase (EC 2.8.1.2), encoded by fig|6666666.1104744.peg.1836.

Monoterpenoid biosynthesis
- H2O + Geranyldiphosphate <=> Linalool + PPi + H+ in the c0ra. geranyl-diphosphate diphosphate-lyase [(3R)-linalool-forming] (EC 4.2.3.26), encoded by fig|6666666.1104744.peg.499.

2'-deoxymugineic acid phytosiderophore biosynthesis
- 3 S-Adenosyl-L-methionine <=> Nicotianamine + 4 H+ + 3 5-Methylthioadenosine in the c0ra. S adenosyl L methionine S adenosyl L methionine 3 amino 3 carboxypropyltransferase (EC 2.5.1.43), encoded by fig|6666666.1104744.peg.2042 or fig|6666666.1104744.peg.88 or fig|6666666.1104744.peg.2106.
- 3 S-Adenosyl-L-methionine <=> Nicotianamine + 4 H+ + 3 5-Methylthioadenosine in the c0pr. S adenosyl L methionine S adenosyl L methionine 3 amino 3 carboxypropyltransferase (EC 2.5.1.43), encoded by fig|6666666.670881.peg.2916.

L-leucine degradation I
- NAD + CoA + 4MOP => CO2 + NADH + Isovaleryl-CoA in the c0ra. 4 methyl 2 oxopentanoate NAD plus oxidoreductase CoA mehtylpropanoylating (EC 1.2.1.25), encoded by unknown gene.
- 4MOP + CoA + NAD => Isovaleryl-CoA + CO2 + NADH in the c0pr. 4 methyl 2 oxopentanoate NAD plus oxidoreductase CoA mehtylpropanoylating (EC 1.2.1.25), encoded by unknown gene.

superpathway of ergosterol biosynthesis I
- Supraene + H+ + NADP + 2 PPi => 2 Farnesyldiphosphate + NADPH in the c0ra. Squalene synthase (EC 2.5.1.21), encoded by unknown gene.

enterobacterial common antigen biosynthesis
- UDP-N-acetylglucosamine + Undecaprenylphosphate => Undecaprenyl diphospho N-acetyl-glucosamine + UMP in the c0ra. UDP N acetyl D glucosamine undecaprenyl phosphate N acetyl D glucosamine phosphotransferase (EC 2.7.8.33), encoded by unknown gene.
- UDP-N-acetylglucosamine + Undecaprenylphosphate <=> Undecaprenyl diphospho N-acetyl-glucosamine + UMP in the c0pr. UDP N acetyl D glucosamine undecaprenyl phosphate N acetyl D glucosamine phosphotransferase (EC 2.7.8.33), encoded by fig|6666666.670881.peg.110.

poly(ribitol phosphate) wall teichoic acid biosynthesis I (B. subtilis)
- UDP-N-acetyl-D-mannosamine + Undecaprenyl diphospho N-acetyl-glucosamine => UDP + N-Acetyl-beta-D-mannosaminyl-1,4-N-acetyl-D- glucosaminyldiphosphoundecaprenol in the c0ra. UDP N acetyl D mannosamine N acetyl beta D glucosaminyldiphosphoundecaprenol beta 1 4 N acetylmannosaminyltransferase (EC 2.4.1.187), encoded by unknown gene.
- UDP-N-acetyl-D-mannosamine + Undecaprenyl diphospho N-acetyl-glucosamine <=> UDP + N-Acetyl-beta-D-mannosaminyl-1,4-N-acetyl-D- glucosaminyldiphosphoundecaprenol in the c0pr. UDP-N-acetyl-D-mannosamine:N-acetyl-beta-D-glucosaminyldiphosphoundecaprenol beta-1,4-N-acetylmannosaminyltransferase (EC 2.4.1.187), no gene assigned.

superpathway of branched chain amino acid biosynthesis
- (2R)-2,3-dihydroxy-3-methylbutanoate + NADP <=> NADPH + H+ + (2S)-2-hydroxy-2-methyl-3-oxobutanoate in the c0ra. (R)-2,3-Dihydroxy-3-methylbutanoate:NADP+ oxidoreductase (isomerizing) (EC 1.1.1.86), no gene assigned.
- 2-Aceto-2-hydroxybutanoate + H+ + NADPH => 2,3-Dihydroxy-3-methylvalerate + NADP in the c0pr. ketol-acid reductoisomerase (2-Acetolactate) (EC 1.1.1.86), encoded by unknown gene.

L-methionine biosynthesis II (plants)
- L-Cysteine + O-Phospho-L-homoserine <=> (2R)-2-azaniumyl-4-{[(2R)-2-azaniumyl-2-carboxylatoethyl]sulfanyl}butanoate + Phosphate in the c0ra. CYSPH-RXN (EC 2.5.1.-), no gene assigned.

iron reduction and absorption
- NAD + H+ + 2 Fe2+ => NADH + 2 fe3 in the c0ra. Fe2+:NAD+ oxidoreductase (EC 1.16.1.7), no gene assigned. Closed in the default model.

Ethylbenzene degradation
- 2-Hydroxy-6-oxo-octa-2,4-dienoate + H2O <=> Propionate + Oxopent-4-enoate + H+ in the c0pr. 2-Hydroxy-6-oxo-octa-2,4-dienoate acylhydrolase (EC 3.7.1.-), encoded by fig|6666666.670881.peg.1149.

1,3-propanediol biosynthesis (engineered)
- D-Glucose [extracellular space] + H+ [extracellular space] <=> D-Glucose [c0pr] + H+ [c0pr]. D-glucose transport in via proton symport, encoded by fig|6666666.670881.peg.2163.

Lipoic acid metabolism
- Lipoate + ATP <=> Lipoyl-AMP + PPi in the c0pr. ATP:lipoate adenylyltransferase (EC 2.7.7.63), encoded by fig|6666666.670881.peg.2160.

DDT degradation
- 6-Oxo-2-hydroxy-7-(4'-chlorophenyl)-3,8,8-trichloroocta-2E,4E,7E- trienoate + H2O <=> 2-(4'-Chlorophenyl)-3,3-dichloropropenoate + 2-Hydroxy-3-chloropenta-2,4-dienoate + H+ in the c0pr. rxn06905 (EC 3.7.1.-), encoded by fig|6666666.670881.peg.1149.

glucose and glucose-1-phosphate degradation
- H2O + Glucose-1-phosphate => Phosphate + D-Glucose in the c0pr. D-Glucose-1-phosphate phosphohydrolase (EC 3.1.3.10), encoded by fig|6666666.670881.peg.2917.

Phenylpropanoid biosynthesis
- beta-D-Glucosyl-2-coumarinate + H2O <=> 2-Coumarinate + D-Glucose in the c0pr. beta-D-Glucosyl-2-coumarinate glucohydrolase (EC 3.2.1.21), encoded by fig|6666666.670881.peg.1229.

Dioxin degradation
- 2-Hydroxy-6-oxo-(2'-aminophenyl)-hexa-2,4-dienoate + H2O <=> H+ + Anthranilate + Oxopent-4-enoate in the c0pr. 2-Hydroxy-6-oxo-(2'-aminophenyl)-hexa-2,4-dienoate benzoylhydrolase (EC 3.7.1.-, 3.7.1.13), encoded by fig|6666666.670881.peg.1149.

L-isoleucine degradation I
- 3MOP + NAD + CoA => NADH + 2-Methylbutyryl-CoA + CO2 in the c0pr. S 3 methyl 2 oxopentanoate NAD plus 2 oxidoreductase CoA methylbutanoylating (EC 1.2.1.-, 1.2.1.25), encoded by unknown gene.

superpathway of phospholipid biosynthesis I (bacteria)
- Glycerol-3-phosphate + strcoa => 1-octadecanoyl-sn-glycerol 3-phosphate + CoA in the c0pr. acyl CoA sn glycerol 3 phosphate 1 O acyltransferase (EC 2.3.1.15), encoded by unknown gene.

Lipid A-core biosynthesis (E. coli K-12)
- 3 H+ + kdo2-lipid a + ADP-L-glycero-D-manno-heptose => heptosyl-kdo2-lipidA + ADP in the c0pr. heptosyltransferase I (LPS core synthesis) (EC 2.4.-.-), encoded by unknown gene.
- heptosyl-kdo2-lipidA + ADP-L-glycero-D-manno-heptose => heptosyl-heptosyl-kdo2-lipidA + ADP in the c0pr. heptosyltransferase II (LPS core synthesis) (EC 2.-.-.-), encoded by unknown gene.

L-lysine biosynthesis I
- L-Aspartate4-semialdehyde + Pyruvate => Dihydrodipicolinate + 2 H2O + H+ in the c0pr. L Aspartate 4 semialdehyde hydro lyase adding pyruvate and cyclizing (EC 4.2.1.52), encoded by unknown gene.

Butirosin and neomycin biosynthesis
- NADH + FMN + H+ => NAD + FMNH2 in the c0pr. FMNH2:NAD+ oxidoreductase (EC 1.5.1.-, 1.5.1.29, 1.5.1.39), no gene assigned.

aminopropanol phosphate biosynthesis II
- L-2-Amino-acetoacetate + H+ => CO2 + Aminoacetone in the c0pr. L-2-amino-3-oxobutanoate decarboxylation (spontaneous), no gene assigned.